One carbon pool by folate - Escherichia coli DH1
KEGG pathway edh00670
Organism: Escherichia coli DH1 (Prokaryotes > Bacteria > Enterobacteria > Escherichia)
Genes are placed on KEGG's reference pathway by orthology. The organism may not use every step.
Class: Metabolism > Metabolism of cofactors and vitamins

## C1-unit interconversion, prokaryotes (module M00140, partly present)
1) Tetrahydrofolate <=> 5,10-Methylenetetrahydrofolate. 5,10-Methylenetetrahydrofolate + Glycine + H2O <=> Tetrahydrofolate + L-Serine (R00945, EC 2.1.2.1). Catalysed by glycine hydroxymethyltransferase: EcDH1_1117.
2) 5,10-Methylenetetrahydrofolate <=> 5,10-Methenyltetrahydrofolate. 5,10-Methylenetetrahydrofolate + NADP+ <=> 5,10-Methenyltetrahydrofolate + NADPH (R01220, EC 1.5.1.5). Catalysed by methylenetetrahydrofolate dehydrogenase (NADP+) / methenyltetrahydrofolate cyclohydrolase: EcDH1_3084.
3) 5,10-Methenyltetrahydrofolate <=> 10-Formyltetrahydrofolate. 5,10-Methenyltetrahydrofolate + H2O <=> 10-Formyltetrahydrofolate + H+ (R01655, EC 3.5.4.9). Catalysed by methylenetetrahydrofolate dehydrogenase (NADP+) / methenyltetrahydrofolate cyclohydrolase: EcDH1_3084.
4) 10-Formyltetrahydrofolate <=> Tetrahydrofolate. Reaction R00943. No gene is listed for this step.

## Further reactions
  5-Methyltetrahydrofolate <=> Tetrahydrofolate. 5-Methyltetrahydrofolate + L-Homocysteine <=> Tetrahydrofolate + L-Methionine (R00946, EC 2.1.1.13). Catalysed by 5-methyltetrahydrofolate--homocysteine methyltransferase: EcDH1_3978.
  Tetrahydrofolate <=> 5,10-Methylenetetrahydrofolate. [Protein]-S8-aminomethyldihydrolipoyllysine + Tetrahydrofolate <=> Dihydrolipoylprotein + 5,10-Methylenetetrahydrofolate + Ammonia (R04125, EC 2.1.2.10). Catalysed by glycine cleavage system T protein (aminomethyltransferase): EcDH1_0787.
  5,10-Methylenetetrahydrofolate <=> Dihydrofolate. dUMP + 5,10-Methylenetetrahydrofolate <=> Dihydrofolate + dTMP (R02101, EC 2.1.1.45). Catalysed by thymidylate synthase: EcDH1_0864.
  Dihydrofolate <=> Tetrahydrofolate. Tetrahydrofolate + NAD+ <=> Dihydrofolate + NADH + H+ (R00936, EC 1.5.1.3). Catalysed by dihydrofolate reductase: EcDH1_3551; dihydromonapterin reductase / dihydrofolate reductase: EcDH1_2037.
  Dihydrofolate <=> Tetrahydrofolate. Tetrahydrofolate + NADP+ <=> Dihydrofolate + NADPH + H+ (R00939, EC 1.5.1.3). Catalysed by dihydrofolate reductase: EcDH1_3551; dihydromonapterin reductase / dihydrofolate reductase: EcDH1_2037.
  5,10-Methylenetetrahydrofolate => 5-Methyltetrahydrofolate. 5-Methyltetrahydrofolate + NAD+ <=> 5,10-Methylenetetrahydrofolate + NADH + H+ (R07168, EC 1.5.1.54). Catalysed by methylenetetrahydrofolate reductase (NADH): EcDH1_4044.
  5,10-Methenyltetrahydrofolate => Folinic acid. Folinic acid <=> 5,10-Methenyltetrahydrofolate + H2O (R02300, EC 2.1.2.10). Catalysed by glycine cleavage system T protein (aminomethyltransferase): EcDH1_0787.
  Folinic acid => 5,10-Methenyltetrahydrofolate. ATP + Folinic acid + H+ <=> ADP + Orthophosphate + 5,10-Methenyltetrahydrofolate (R02301, EC 6.3.3.2). Catalysed by 5-formyltetrahydrofolate cyclo-ligase: EcDH1_0781.
  5,10-Methenyltetrahydrofolate => Tetrahydrofolate. 5'-Phosphoribosylglycinamide + 5,10-Methenyltetrahydrofolate + H2O <=> 5'-Phosphoribosyl-N-formylglycinamide + Tetrahydrofolate (R04326, EC 2.1.2.2). Catalysed by phosphoribosylglycinamide formyltransferase 1: EcDH1_1169.
  10-Formyltetrahydrofolate => Tetrahydrofolate. 10-Formyltetrahydrofolate + H2O <=> Formate + Tetrahydrofolate (R00944, EC 3.5.1.10). Catalysed by formyltetrahydrofolate deformylase: EcDH1_2417.
  10-Formyltetrahydrofolate => Tetrahydrofolate. L-Methionyl-tRNA + 10-Formyltetrahydrofolate <=> Tetrahydrofolate + N-Formylmethionyl-tRNA (R03940, EC 2.1.2.9). Catalysed by methionyl-tRNA formyltransferase: EcDH1_0426.
  10-Formyltetrahydrofolate <=> Tetrahydrofolate. 10-Formyltetrahydrofolate + 5'-Phosphoribosylglycinamide <=> Tetrahydrofolate + 5'-Phosphoribosyl-N-formylglycinamide (R04325, EC 2.1.2.2). Catalysed by phosphoribosylglycinamide formyltransferase 1: EcDH1_1169.
  10-Formyltetrahydrofolate <=> Tetrahydrofolate. 10-Formyltetrahydrofolate + 1-(5'-Phosphoribosyl)-5-amino-4-imidazolecarboxamide <=> Tetrahydrofolate + 1-(5'-Phosphoribosyl)-5-formamido-4-imidazolecarboxamide (R04560, EC 2.1.2.3). Catalysed by phosphoribosylaminoimidazolecarboxamide formyltransferase / IMP cyclohydrolase: EcDH1_3987.
  Folate => Tetrahydrofolate. Tetrahydrofolate + 2 NAD+ <=> Folate + 2 NADH + 2 H+ (R00937, EC 1.5.1.3). Catalysed by dihydrofolate reductase: EcDH1_3551.
  Folate => Tetrahydrofolate. Tetrahydrofolate + 2 NADP+ <=> Folate + 2 NADPH + 2 H+ (R00940, EC 1.5.1.3). Catalysed by dihydrofolate reductase: EcDH1_3551.
  Folate <=> Dihydrofolate. Dihydrofolate + NAD+ <=> Folate + NADH + H+ (R02235, EC 1.5.1.3). Catalysed by dihydrofolate reductase: EcDH1_3551.
  Folate <=> Dihydrofolate. Dihydrofolate + NADP+ <=> Folate + NADPH + H+ (R02236, EC 1.5.1.3). Catalysed by dihydrofolate reductase: EcDH1_3551.

## Modules complete in this genome
  Tetrahydrofolate biosynthesis, GTP => THF (M00126)
  Betaine biosynthesis, choline => betaine (M00555)
  Glycine cleavage system (M00621)
